Pathway: Acarbose and validamycin biosynthesis - Enterococcus faecium T110
KEGG pathway eft00525
Organism: Enterococcus faecium T110 (Prokaryotes > Bacteria > Bacilli > Enterococcus)
The steps and any description are KEGG's general ones. This genome's genes are matched to them by orthology.
Class: Metabolism > Biosynthesis of other secondary metabolites

Reactions:
- D-Glucose 1-phosphate => dTDP-glucose. dTTP + D-Glucose 1-phosphate <=> Diphosphate + dTDP-glucose (R02328, EC 2.7.7.24). Catalysed by glucose-1-phosphate thymidylyltransferase: M395_09245.
- dTDP-glucose => dTDP-4-oxo-6-deoxy-D-glucose. dTDP-glucose <=> dTDP-4-oxo-6-deoxy-D-glucose + H2O (R06513, EC 4.2.1.46). Catalysed by dTDP-glucose 4,6-dehydratase: M395_09235.
